Achromobacter xylosoxidans PCF1_G1387 (cristalzucsd/Achromobacter_xylosoxidans): Murein Biosynthesis
Organism: Achromobacter xylosoxidans
14 reactions and 12 genes.
The model file names no subsystems; reactions are grouped by the subsystem or pathway that their identifiers have in BiGG, VMH, KEGG or MetaCyc, so a group may be only a fragment of its pathway.

reaction | equation | compartment | EC | gene rule | PMID
MPTG: Murein polymerizing transglycosylase | 2 Undecaprenyl-diphospho-N-acetylmuramoyl-(N-acetylglucosamine)-L-ala-D-glu-meso-2,6-diaminopimeloyl-D-ala-D-ala [cytoplasm] → 2 H+ [cytoplasm] + Two linked disacharide pentapeptide murein units (uncrosslinked, middle of chain) [periplasm] + 2 Undecaprenyl diphosphate [cytoplasm] | several | - | (fig|222.276.peg.3155 and fig|222.276.peg.3383) or (fig|222.276.peg.1827 and fig|222.276.peg.3155) or (fig|222.276.peg.204 and fig|222.276.peg.3155) or (fig|222.276.peg.4122 and fig|222.276.peg.3155) | -
MPTG2: Murein polymerizing transglycosylase 2 (three linked units) | Two linked disacharide pentapeptide murein units (uncrosslinked, middle of chain) [periplasm] + Undecaprenyl-diphospho-N-acetylmuramoyl-(N-acetylglucosamine)-L-ala-D-glu-meso-2,6-diaminopimeloyl-D-ala-D-ala [cytoplasm] → H+ [cytoplasm] + Undecaprenyl diphosphate [cytoplasm] + Three linked disacharide pentapeptide murein units (uncrosslinked, middle of chain) [periplasm] | several | - | (fig|222.276.peg.3155 and fig|222.276.peg.3383) or (fig|222.276.peg.1827 and fig|222.276.peg.3155) or (fig|222.276.peg.204 and fig|222.276.peg.3155) or (fig|222.276.peg.4122 and fig|222.276.peg.3155) | -
MCTP2App: Murein crosslinking transpeptidase 1A:(A2pm->D-ala) (periplasm) | Three linked disacharide pentapeptide murein units (uncrosslinked, middle of chain) → Three disacharide linked murein units (pentapeptide crosslinked tetrapeptide (A2pm->D-ala) tetrapeptide corsslinked tetrapeptide (A2pm->D-ala)) (middle of chain) + 2 D-Alanine | periplasm | - | (fig|222.276.peg.4311 and fig|222.276.peg.3159 and fig|222.276.peg.1827) or (fig|222.276.peg.4311 and fig|222.276.peg.3159 and fig|222.276.peg.4122) | -
MDDCP2pp: Murein D,D-carboxypeptidase (murein5px4px4p) (periplasm) | H2O + Three disacharide linked murein units (pentapeptide crosslinked tetrapeptide (A2pm->D-ala) tetrapeptide corsslinked tetrapeptide (A2pm->D-ala)) (middle of chain) → D-Alanine + Three disacharide linked murein units (tetrapeptide crosslinked tetrapeptide (A2pm->D-ala) & tetrapeptide corsslinked tetrapeptide (A2pm->D-ala)) (middle of chain) | periplasm | 3.4.16.4 | fig|222.276.peg.5344 or fig|222.276.peg.5122 or fig|222.276.peg.5122 or fig|222.276.peg.4311 or fig|222.276.peg.4203 | -
MDDCP3pp: Murein D,D-carboxypeptidase (murein5p5p) (periplasm) | Two linked disacharide pentapeptide murein units (uncrosslinked, middle of chain) + H2O → Two linked disacharide pentapeptide and tetrapeptide murein units (uncrosslinked, middle of chain) + D-Alanine | periplasm | 3.4.16.4 | fig|222.276.peg.5344 or fig|222.276.peg.5122 or fig|222.276.peg.5122 or fig|222.276.peg.4311 or fig|222.276.peg.4203 | -
MDDCP4pp: Murein D,D-carboxypeptidase (murein5p4p) (periplasm) | H2O + Two linked disacharide pentapeptide and tetrapeptide murein units (uncrosslinked, middle of chain) → Two linked disacharide tetrapeptide murein units (uncrosslinked, middle of chain) + D-Alanine | periplasm | 3.4.16.4 | fig|222.276.peg.5344 or fig|222.276.peg.5122 or fig|222.276.peg.5122 or fig|222.276.peg.4311 or fig|222.276.peg.4203 | -
MLDCP1Bpp: Murein L,D-carboxypeptidase (murein4p4p) (periplasm) | H2O + Two linked disacharide tetrapeptide murein units (uncrosslinked, middle of chain) → D-Alanine + Two linked disacharide tetrapeptide and tripeptide murein units (uncrosslinked, middle of chain) | periplasm | 3.4.17.13 | fig|222.276.peg.1105 or fig|222.276.peg.856 | -
MLDCP2Bpp: Murein L,D-carboxypeptidase (murein4p3p) (periplasm) | H2O + Two linked disacharide tetrapeptide and tripeptide murein units (uncrosslinked, middle of chain) → Two linked disacharide tripeptide murein units (uncrosslinked, middle of chain) + D-Alanine | periplasm | 3.4.17.13 | fig|222.276.peg.1105 or fig|222.276.peg.856 | -
MLDCP2App: Murein L,D-carboxypeptidase (murein5p5p) (periplasm) | Two linked disacharide pentapeptide murein units (uncrosslinked, middle of chain) + H2O → D-Alanyl-D-alanine + Two linked disacharide pentapeptide and tripeptide murein units (uncrosslinked, middle of chain) | periplasm | 3.4.17.13 | fig|222.276.peg.1105 or fig|222.276.peg.856 | -
MDDCP5pp: Murein D,D-carboxypeptidase (murein5p3p) (periplasm) | H2O + Two linked disacharide pentapeptide and tripeptide murein units (uncrosslinked, middle of chain) → D-Alanine + Two linked disacharide tetrapeptide and tripeptide murein units (uncrosslinked, middle of chain) | periplasm | 3.4.16.4 | fig|222.276.peg.5344 or fig|222.276.peg.5122 or fig|222.276.peg.5122 or fig|222.276.peg.4311 or fig|222.276.peg.4203 | -
MCTP1App: Murein crosslinking transpeptidase 1A:(A2pm->D-ala) (periplasm) | Two linked disacharide pentapeptide murein units (uncrosslinked, middle of chain) → Two disacharide linked murein units, pentapeptide crosslinked tetrapeptide (A2pm->D-ala) (middle of chain) + D-Alanine | periplasm | - | (fig|222.276.peg.4311 and fig|222.276.peg.3159 and fig|222.276.peg.1827) or (fig|222.276.peg.4311 and fig|222.276.peg.3159 and fig|222.276.peg.4122) | -
MDDCP1pp: Murein D,D-carboxypeptidase (murein5px4p) (periplasm) | H2O + Two disacharide linked murein units, pentapeptide crosslinked tetrapeptide (A2pm->D-ala) (middle of chain) → Two disacharide linked murein units, tetrapeptide corsslinked tetrapeptide (A2pm->D-ala) (middle of chain) + D-Alanine | periplasm | 3.4.16.4 | fig|222.276.peg.5344 or fig|222.276.peg.4203 or fig|222.276.peg.5122 or fig|222.276.peg.5344 or fig|222.276.peg.4203 or fig|222.276.peg.5344 or fig|222.276.peg.4203 | -
MLDCP1App: Murein L,D-carboxypeptidase (murein5px4p) (periplasm) | H2O + Two disacharide linked murein units, pentapeptide crosslinked tetrapeptide (A2pm->D-ala) (middle of chain) → Two disacharide linked murein units, tripeptide crosslinked tetrapeptide (A2pm->D-ala) (middle of chain) + D-Alanyl-D-alanine | periplasm | 3.4.17.13 | fig|222.276.peg.1105 or fig|222.276.peg.856 | -
MLDCP3App: Murein L,D-carboxypeptidase (murein5px3p) (periplasm) | H2O + Two disacharide linked murein units, pentapeptide corsslinked tripeptide (A2pm->A2pm) (middle of chain) → D-Alanyl-D-alanine + Two disacharide linked murein units, tripeptide crosslinked tripeptide (A2pm->A2pm) (middle of chain) | periplasm | 3.4.17.13 | fig|222.276.peg.1105 or fig|222.276.peg.856 | -

Genes: fig|222.276.peg.5344, fig|222.276.peg.4203, fig|222.276.peg.5122, fig|222.276.peg.3155, fig|222.276.peg.3383, fig|222.276.peg.1827, fig|222.276.peg.204, fig|222.276.peg.4122, fig|222.276.peg.4311, fig|222.276.peg.1105, fig|222.276.peg.856, fig|222.276.peg.3159